Pathway: Naphthalene degradation - Neisseria mucosa ATCC 19696
KEGG pathway nmj00626
Organism: Neisseria mucosa ATCC 19696 (Prokaryotes > Bacteria > Betaproteobacteria > Neisseria)
The steps and any description are KEGG's general ones. This genome's genes are matched to them by orthology.
Class: Metabolism > Xenobiotics biodegradation and metabolism

Reactions
* 1-Hydroxymethylnaphthalene => 1-Naphthaldehyde. 1-Hydroxymethylnaphthalene + NAD+ <=> 1-Naphthaldehyde + NADH + H+ (R06917, EC 1.1.1.1). Catalysed by S-(hydroxymethyl)glutathione dehydrogenase / alcohol dehydrogenase: NM96_02780; acetaldehyde dehydrogenase / alcohol dehydrogenase: NM96_12620; alcohol dehydrogenase, propanol-preferring: NM96_00785.
* (2-Naphthyl)methanol => 2-Naphthaldehyde. (2-Naphthyl)methanol + NAD+ <=> 2-Naphthaldehyde + NADH + H+ (R06927, EC 1.1.1.1). Catalysed by S-(hydroxymethyl)glutathione dehydrogenase / alcohol dehydrogenase: NM96_02780; acetaldehyde dehydrogenase / alcohol dehydrogenase: NM96_12620; alcohol dehydrogenase, propanol-preferring: NM96_00785.
